A KEGG organism pathway
Organism: Mycovorax composti (Prokaryotes > Bacteria > Bacteroidota > Mycovorax)
Derived from the reference map by orthology, which does not show that the pathway is active here.
Only part of this genome's gene assignments is listed here. (part 1 of 4)

[Reaction sequence 1]
Step 1: Acetyl-[acyl-carrier protein] + Malonyl-[acyl-carrier protein] <=> Acetoacetyl-[acp]. Acetyl-[acyl-carrier protein] + Malonyl-[acyl-carrier protein] <=> Acetoacetyl-[acp] + CO2 + Acyl-carrier protein (R04355, EC 2.3.1.179, 2.3.1.41). Catalysed by 3-oxoacyl-[acyl-carrier-protein] synthase I: fabB (PIECOFPK_00624); 3-oxoacyl-[acyl-carrier-protein] synthase II: fabF_1 (PIECOFPK_00108).
Step 2: Acetoacetyl-[acp] <=> (3R)-3-Hydroxybutanoyl-[acyl-carrier protein]. (3R)-3-Hydroxybutanoyl-[acyl-carrier protein] + NADP+ <=> Acetoacetyl-[acp] + NADPH + H+ (R04533, EC 1.1.1.100). Catalysed by 3-oxoacyl-[acyl-carrier protein] reductase: fabG_1 (PIECOFPK_00516), fabG_2 (PIECOFPK_01068).
Step 3: (3R)-3-Hydroxybutanoyl-[acyl-carrier protein] <=> But-2-enoyl-[acyl-carrier protein]. (3R)-3-Hydroxybutanoyl-[acyl-carrier protein] <=> But-2-enoyl-[acyl-carrier protein] + H2O (R04428, EC 4.2.1.59). Catalysed by UDP-3-O-[3-hydroxymyristoyl] N-acetylglucosamine deacetylase / 3-hydroxyacyl-[acyl-carrier-protein] dehydratase: lpxC (PIECOFPK_02566).
Step 4: But-2-enoyl-[acyl-carrier protein] <=> Butyryl-[acp]. Butyryl-[acp] + NAD+ <=> But-2-enoyl-[acyl-carrier protein] + NADH + H+ (R04429, EC 1.3.1.9). Catalysed by enoyl-[acyl-carrier protein] reductase I: fabI (PIECOFPK_01521). Alternatively: Butyryl-[acp] + NADP+ <=> But-2-enoyl-[acyl-carrier protein] + NADPH + H+ (R04430, EC 1.3.1.10). Catalysed by enoyl-[acyl-carrier protein] reductase I: fabI.
Step 5: Butyryl-[acp] + Malonyl-[acyl-carrier protein] <=> 3-Oxohexanoyl-[acp]. Butyryl-[acp] + Malonyl-[acyl-carrier protein] <=> 3-Oxohexanoyl-[acp] + CO2 + Acyl-carrier protein (R04952, EC 2.3.1.179, 2.3.1.41). Catalysed by 3-oxoacyl-[acyl-carrier-protein] synthase I: fabB; 3-oxoacyl-[acyl-carrier-protein] synthase II: fabF_1.
Step 6: 3-Oxohexanoyl-[acp] <=> (3R)-3-Hydroxyhexanoyl-[acyl-carrier protein]. (3R)-3-Hydroxyhexanoyl-[acyl-carrier protein] + NADP+ <=> 3-Oxohexanoyl-[acp] + NADPH + H+ (R04953, EC 1.1.1.100). Catalysed by 3-oxoacyl-[acyl-carrier protein] reductase: fabG_1, fabG_2.
Step 7: (3R)-3-Hydroxyhexanoyl-[acyl-carrier protein] <=> trans-Hex-2-enoyl-[acp]. (3R)-3-Hydroxyhexanoyl-[acyl-carrier protein] <=> trans-Hex-2-enoyl-[acp] + H2O (R04954, EC 4.2.1.59). Catalysed by UDP-3-O-[3-hydroxymyristoyl] N-acetylglucosamine deacetylase / 3-hydroxyacyl-[acyl-carrier-protein] dehydratase: lpxC.
Step 8: trans-Hex-2-enoyl-[acp] <=> Hexanoyl-[acp]. Hexanoyl-[acp] + NAD+ <=> trans-Hex-2-enoyl-[acp] + NADH + H+ (R04955, EC 1.3.1.9). Catalysed by enoyl-[acyl-carrier protein] reductase I: fabI. Alternatively: Hexanoyl-[acp] + NADP+ <=> trans-Hex-2-enoyl-[acp] + NADPH + H+ (R04956, EC 1.3.1.10). Catalysed by enoyl-[acyl-carrier protein] reductase I: fabI.
Step 9: Hexanoyl-[acp] + Malonyl-[acyl-carrier protein] <=> 3-Oxooctanoyl-[acp]. Hexanoyl-[acp] + Malonyl-[acyl-carrier protein] <=> 3-Oxooctanoyl-[acp] + CO2 + Acyl-carrier protein (R04957, EC 2.3.1.179, 2.3.1.41). Catalysed by 3-oxoacyl-[acyl-carrier-protein] synthase I: fabB; 3-oxoacyl-[acyl-carrier-protein] synthase II: fabF_1.
Step 10: 3-Oxooctanoyl-[acp] <=> (3R)-3-Hydroxyoctanoyl-[acyl-carrier protein]. (3R)-3-Hydroxyoctanoyl-[acyl-carrier protein] + NADP+ <=> 3-Oxooctanoyl-[acp] + NADPH + H+ (R04536, EC 1.1.1.100). Catalysed by 3-oxoacyl-[acyl-carrier protein] reductase: fabG_1, fabG_2.
Step 11: (3R)-3-Hydroxyoctanoyl-[acyl-carrier protein] <=> trans-Oct-2-enoyl-[acp]. (3R)-3-Hydroxyoctanoyl-[acyl-carrier protein] <=> trans-Oct-2-enoyl-[acp] + H2O (R04537, EC 4.2.1.59). Catalysed by UDP-3-O-[3-hydroxymyristoyl] N-acetylglucosamine deacetylase / 3-hydroxyacyl-[acyl-carrier-protein] dehydratase: lpxC.
Step 12: trans-Oct-2-enoyl-[acp] <=> Octanoyl-[acp]. Octanoyl-[acp] + NAD+ <=> trans-Oct-2-enoyl-[acp] + NADH + H+ (R04958, EC 1.3.1.9). Catalysed by enoyl-[acyl-carrier protein] reductase I: fabI. Alternatively: Octanoyl-[acp] + NADP+ <=> trans-Oct-2-enoyl-[acp] + NADPH + H+ (R04959, EC 1.3.1.10). Catalysed by enoyl-[acyl-carrier protein] reductase I: fabI.
Step 13: Octanoyl-[acp] + Malonyl-[acyl-carrier protein] <=> 3-Oxodecanoyl-[acp]. Octanoyl-[acp] + Malonyl-[acyl-carrier protein] <=> 3-Oxodecanoyl-[acp] + CO2 + Acyl-carrier protein (R04960, EC 2.3.1.179, 2.3.1.41). Catalysed by 3-oxoacyl-[acyl-carrier-protein] synthase I: fabB; 3-oxoacyl-[acyl-carrier-protein] synthase II: fabF_1.
Step 14: 3-Oxodecanoyl-[acp] <=> (3R)-3-Hydroxydecanoyl-[acyl-carrier protein]. (3R)-3-Hydroxydecanoyl-[acyl-carrier protein] + NADP+ <=> 3-Oxodecanoyl-[acp] + NADPH (R04534, EC 1.1.1.100). Catalysed by 3-oxoacyl-[acyl-carrier protein] reductase: fabG_1, fabG_2.
Step 15: (3R)-3-Hydroxydecanoyl-[acyl-carrier protein] <=> trans-Dec-2-enoyl-[acp]. (3R)-3-Hydroxydecanoyl-[acyl-carrier protein] <=> trans-Dec-2-enoyl-[acp] + H2O (R04535, EC 4.2.1.59). Catalysed by UDP-3-O-[3-hydroxymyristoyl] N-acetylglucosamine deacetylase / 3-hydroxyacyl-[acyl-carrier-protein] dehydratase: lpxC.
Step 16: trans-Dec-2-enoyl-[acp] <=> Decanoyl-[acp]. Decanoyl-[acp] + NAD+ <=> trans-Dec-2-enoyl-[acp] + NADH + H+ (R04961, EC 1.3.1.9). Catalysed by enoyl-[acyl-carrier protein] reductase I: fabI. Alternatively: Decanoyl-[acp] + NADP+ <=> trans-Dec-2-enoyl-[acp] + NADPH + H+ (R04962, EC 1.3.1.10). Catalysed by enoyl-[acyl-carrier protein] reductase I: fabI.
Step 17: Decanoyl-[acp] + Malonyl-[acyl-carrier protein] <=> 3-Oxododecanoyl-[acp]. Decanoyl-[acp] + Malonyl-[acyl-carrier protein] <=> 3-Oxododecanoyl-[acp] + CO2 + Acyl-carrier protein (R04963, EC 2.3.1.179, 2.3.1.41). Catalysed by 3-oxoacyl-[acyl-carrier-protein] synthase I: fabB; 3-oxoacyl-[acyl-carrier-protein] synthase II: fabF_1.
Step 18: 3-Oxododecanoyl-[acp] <=> (3R)-3-Hydroxydodecanoyl-[acyl-carrier protein]. (3R)-3-Hydroxydodecanoyl-[acyl-carrier protein] + NADP+ <=> 3-Oxododecanoyl-[acp] + NADPH + H+ (R04964, EC 1.1.1.100). Catalysed by 3-oxoacyl-[acyl-carrier protein] reductase: fabG_1, fabG_2.
Step 19: (3R)-3-Hydroxydodecanoyl-[acyl-carrier protein] <=> trans-Dodec-2-enoyl-[acp]. (3R)-3-Hydroxydodecanoyl-[acyl-carrier protein] <=> trans-Dodec-2-enoyl-[acp] + H2O (R04965, EC 4.2.1.59). Catalysed by UDP-3-O-[3-hydroxymyristoyl] N-acetylglucosamine deacetylase / 3-hydroxyacyl-[acyl-carrier-protein] dehydratase: lpxC.
Step 20: trans-Dodec-2-enoyl-[acp] <=> Dodecanoyl-[acyl-carrier protein]. Dodecanoyl-[acyl-carrier protein] + NAD+ <=> trans-Dodec-2-enoyl-[acp] + NADH + H+ (R04724, EC 1.3.1.9). Catalysed by enoyl-[acyl-carrier protein] reductase I: fabI. Alternatively: Dodecanoyl-[acyl-carrier protein] + NADP+ <=> trans-Dodec-2-enoyl-[acp] + NADPH + H+ (R04725, EC 1.3.1.10). Catalysed by enoyl-[acyl-carrier protein] reductase I: fabI.
Step 21: Dodecanoyl-[acyl-carrier protein] + Malonyl-[acyl-carrier protein] <=> 3-Oxotetradecanoyl-[acp]. Dodecanoyl-[acyl-carrier protein] + Malonyl-[acyl-carrier protein] <=> 3-Oxotetradecanoyl-[acp] + CO2 + Acyl-carrier protein (R04726, EC 2.3.1.179, 2.3.1.41). Catalysed by 3-oxoacyl-[acyl-carrier-protein] synthase I: fabB; 3-oxoacyl-[acyl-carrier-protein] synthase II: fabF_1.
Step 22: 3-Oxotetradecanoyl-[acp] <=> (3R)-3-Hydroxytetradecanoyl-[acyl-carrier protein]. (3R)-3-Hydroxytetradecanoyl-[acyl-carrier protein] + NADP+ <=> 3-Oxotetradecanoyl-[acp] + NADPH + H+ (R04566, EC 1.1.1.100). Catalysed by 3-oxoacyl-[acyl-carrier protein] reductase: fabG_1, fabG_2.
Step 23: (3R)-3-Hydroxytetradecanoyl-[acyl-carrier protein] <=> trans-Tetradec-2-enoyl-[acp]. (3R)-3-Hydroxytetradecanoyl-[acyl-carrier protein] <=> trans-Tetradec-2-enoyl-[acp] + H2O (R04568, EC 4.2.1.59). Catalysed by UDP-3-O-[3-hydroxymyristoyl] N-acetylglucosamine deacetylase / 3-hydroxyacyl-[acyl-carrier-protein] dehydratase: lpxC.
Step 24: trans-Tetradec-2-enoyl-[acp] <=> Tetradecanoyl-[acp]. Tetradecanoyl-[acp] + NAD+ <=> trans-Tetradec-2-enoyl-[acp] + NADH + H+ (R04966, EC 1.3.1.9). Catalysed by enoyl-[acyl-carrier protein] reductase I: fabI. Alternatively: Tetradecanoyl-[acp] + NADP+ <=> trans-Tetradec-2-enoyl-[acp] + NADPH + H+ (R04967, EC 1.3.1.10). Catalysed by enoyl-[acyl-carrier protein] reductase I: fabI.
Step 25: Tetradecanoyl-[acp] + Malonyl-[acyl-carrier protein] <=> 3-Oxohexadecanoyl-[acp]. Tetradecanoyl-[acp] + Malonyl-[acyl-carrier protein] <=> 3-Oxohexadecanoyl-[acp] + CO2 + Acyl-carrier protein (R04968, EC 2.3.1.179, 2.3.1.41). Catalysed by 3-oxoacyl-[acyl-carrier-protein] synthase I: fabB; 3-oxoacyl-[acyl-carrier-protein] synthase II: fabF_1.
Step 26: 3-Oxohexadecanoyl-[acp] <=> (3R)-3-Hydroxypalmitoyl-[acyl-carrier protein]. (3R)-3-Hydroxypalmitoyl-[acyl-carrier protein] + NADP+ <=> 3-Oxohexadecanoyl-[acp] + NADPH + H+ (R04543, EC 1.1.1.100). Catalysed by 3-oxoacyl-[acyl-carrier protein] reductase: fabG_1, fabG_2.
Step 27: (3R)-3-Hydroxypalmitoyl-[acyl-carrier protein] <=> trans-Hexadec-2-enoyl-[acp]. (3R)-3-Hydroxypalmitoyl-[acyl-carrier protein] <=> trans-Hexadec-2-enoyl-[acp] + H2O (R04544, EC 4.2.1.59). Catalysed by UDP-3-O-[3-hydroxymyristoyl] N-acetylglucosamine deacetylase / 3-hydroxyacyl-[acyl-carrier-protein] dehydratase: lpxC.
Step 28: trans-Hexadec-2-enoyl-[acp] <=> Hexadecanoyl-[acp]. Hexadecanoyl-[acp] + NAD+ <=> trans-Hexadec-2-enoyl-[acp] + NADH + H+ (R04969, EC 1.3.1.9). Catalysed by enoyl-[acyl-carrier protein] reductase I: fabI. Alternatively: Hexadecanoyl-[acp] + NADP+ <=> trans-Hexadec-2-enoyl-[acp] + NADPH + H+ (R04970, EC 1.3.1.10). Catalysed by enoyl-[acyl-carrier protein] reductase I: fabI.

[Reaction sequence 2]
Step 1: Pyruvate <=> (S)-2-Acetolactate. (S)-2-Acetolactate + CO2 <=> 2 Pyruvate (R00226, EC 2.2.1.6). Catalysed by acetolactate synthase I/II/III large subunit: ilvB (PIECOFPK_01221); acetolactate synthase I/III small subunit: ilvH (PIECOFPK_01220).
Step 2: (S)-2-Acetolactate <=> 3-Hydroxy-3-methyl-2-oxobutanoic acid (R05071, EC 1.1.1.86). Catalysed by ketol-acid reductoisomerase: ilvC (PIECOFPK_01218).
Step 3: 3-Hydroxy-3-methyl-2-oxobutanoic acid => (R)-2,3-Dihydroxy-3-methylbutanoate. (R)-2,3-Dihydroxy-3-methylbutanoate + NADP+ <=> 3-Hydroxy-3-methyl-2-oxobutanoic acid + NADPH + H+ (R04440, EC 1.1.1.86). Catalysed by ketol-acid reductoisomerase: ilvC.
Alternative to steps 2-3: (S)-2-Acetolactate => (R)-2,3-Dihydroxy-3-methylbutanoate. (R)-2,3-Dihydroxy-3-methylbutanoate + NADP+ <=> (S)-2-Acetolactate + NADPH + H+ (R04439, EC 1.1.1.86). Catalysed by ketol-acid reductoisomerase: ilvC.
Step 4: (R)-2,3-Dihydroxy-3-methylbutanoate <=> 3-Methyl-2-oxobutanoic acid. (R)-2,3-Dihydroxy-3-methylbutanoate <=> 3-Methyl-2-oxobutanoic acid + H2O (R04441, EC 4.2.1.9). Catalysed by dihydroxy-acid dehydratase: ilvD (PIECOFPK_01223).
Step 5: 3-Methyl-2-oxobutanoic acid <=> L-Valine. L-Valine + 2-Oxoglutarate <=> 3-Methyl-2-oxobutanoic acid + L-Glutamate (R01214, EC 2.6.1.42). Catalysed by branched-chain amino acid aminotransferase: ilvE_2 (PIECOFPK_02779).
Step 6: New starting compound: 2-Oxobutanoate <=> (S)-2-Aceto-2-hydroxybutanoate. Pyruvate + 2-Oxobutanoate <=> (S)-2-Aceto-2-hydroxybutanoate + CO2 (R08648, EC 2.2.1.6). Catalysed by acetolactate synthase I/II/III large subunit: ilvB; acetolactate synthase I/III small subunit: ilvH.
Step 7: (S)-2-Aceto-2-hydroxybutanoate <=> (R)-3-Hydroxy-3-methyl-2-oxopentanoate (R05069, EC 1.1.1.86). Catalysed by ketol-acid reductoisomerase: ilvC.
Step 8: (R)-3-Hydroxy-3-methyl-2-oxopentanoate => (R)-2,3-Dihydroxy-3-methylpentanoate. (R)-2,3-Dihydroxy-3-methylpentanoate + NADP+ <=> (R)-3-Hydroxy-3-methyl-2-oxopentanoate + NADPH + H+ (R05068, EC 1.1.1.86). Catalysed by ketol-acid reductoisomerase: ilvC.
Step 9: (R)-2,3-Dihydroxy-3-methylpentanoate <=> (S)-3-Methyl-2-oxopentanoic acid. (R)-2,3-Dihydroxy-3-methylpentanoate <=> (S)-3-Methyl-2-oxopentanoic acid + H2O (R05070, EC 4.2.1.9). Catalysed by dihydroxy-acid dehydratase: ilvD.
Step 10: (S)-3-Methyl-2-oxopentanoic acid <=> L-Isoleucine. L-Isoleucine + 2-Oxoglutarate <=> (S)-3-Methyl-2-oxopentanoic acid + L-Glutamate (R02199, EC 2.6.1.42). Catalysed by branched-chain amino acid aminotransferase: ilvE_2.

[Reaction sequence 3]
Step 1: alpha-D-Glucose <=> alpha-D-Glucose 6-phosphate. ATP + alpha-D-Glucose <=> ADP + alpha-D-Glucose 6-phosphate (R01786, EC 2.7.1.2). Catalysed by glucokinase: glcK (PIECOFPK_01670).
Step 2: alpha-D-Glucose 6-phosphate <=> D-Fructose 6-phosphate (R13199, EC 5.3.1.9). Catalysed by glucose-6-phosphate isomerase: pgi (PIECOFPK_01333).
Step 3: D-Fructose 6-phosphate <=> D-Fructose 1,6-bisphosphate. ATP + D-Fructose 6-phosphate <=> ADP + D-Fructose 1,6-bisphosphate (R00756, EC 2.7.1.11). Catalysed by ATP-dependent phosphofructokinase / diphosphate-dependent phosphofructokinase: pfp (PIECOFPK_02641).
Step 4: D-Fructose 1,6-bisphosphate <=> Glycerone phosphate + D-Glyceraldehyde 3-phosphate (R01068, EC 4.1.2.13). Catalysed by fructose-bisphosphate aldolase, class II: fba (PIECOFPK_01573).
Step 5: Glycerone phosphate <=> D-Glyceraldehyde 3-phosphate. D-Glyceraldehyde 3-phosphate <=> Glycerone phosphate (R01015, EC 5.3.1.1). Catalysed by triosephosphate isomerase (TIM): tpiA (PIECOFPK_01338).
Step 6: D-Glyceraldehyde 3-phosphate <=> 3-Phospho-D-glyceroyl phosphate. D-Glyceraldehyde 3-phosphate + Orthophosphate + NAD+ <=> 3-Phospho-D-glyceroyl phosphate + NADH + H+ (R01061, EC 1.2.1.12). Catalysed by glyceraldehyde 3-phosphate dehydrogenase (phosphorylating): gap (PIECOFPK_01441).
Step 7: 3-Phospho-D-glyceroyl phosphate <=> 3-Phospho-D-glycerate. ATP + 3-Phospho-D-glycerate <=> ADP + 3-Phospho-D-glyceroyl phosphate (R01512, EC 2.7.2.3). Catalysed by phosphoglycerate kinase: pgk (PIECOFPK_01443).
Step 8: 3-Phospho-D-glycerate <=> 2-Phospho-D-glycerate. 2-Phospho-D-glycerate <=> 3-Phospho-D-glycerate (R01518, EC 5.4.2.12). Catalysed by 2,3-bisphosphoglycerate-independent phosphoglycerate mutase: gpmI (PIECOFPK_01131).
Step 9: 2-Phospho-D-glycerate <=> Phosphoenolpyruvate. 2-Phospho-D-glycerate <=> Phosphoenolpyruvate + H2O (R00658, EC 4.2.1.11). Catalysed by enolase 1/2/3: eno (PIECOFPK_01641).
Step 10: Phosphoenolpyruvate <=> Pyruvate. ATP + Pyruvate <=> ADP + Phosphoenolpyruvate (R00200, EC 2.7.1.40). Catalysed by pyruvate kinase: pyk (PIECOFPK_02642).

[Reaction sequence 4]
Step 1: ADP <=> dADP. dADP + Thioredoxin disulfide + H2O <=> Thioredoxin + ADP (R02017, EC 1.17.4.1). Catalysed by ribonucleoside-diphosphate reductase alpha chain: PIECOFPK_00257, nrdZ (PIECOFPK_00920); ribonucleoside-diphosphate reductase beta chain: nrdB (PIECOFPK_00919).
Step 2: dADP <=> dATP. ATP + dADP <=> ADP + dATP (R01137, EC 2.7.4.6). Catalysed by nucleoside-diphosphate kinase: ndk (PIECOFPK_01594).
Step 3: New starting compound: GDP <=> dGDP. dGDP + Thioredoxin disulfide + H2O <=> GDP + Thioredoxin (R02019, EC 1.17.4.1). Catalysed by ribonucleoside-diphosphate reductase alpha chain: PIECOFPK_00257, nrdZ; ribonucleoside-diphosphate reductase beta chain: nrdB.
Step 4: dGDP <=> dGTP. ATP + dGDP <=> ADP + dGTP (R01857, EC 2.7.4.6). Catalysed by nucleoside-diphosphate kinase: ndk.
Step 5: New starting compound: CDP <=> dCDP. dCDP + Thioredoxin disulfide + H2O <=> Thioredoxin + CDP (R02024, EC 1.17.4.1). Catalysed by ribonucleoside-diphosphate reductase alpha chain: PIECOFPK_00257, nrdZ; ribonucleoside-diphosphate reductase beta chain: nrdB.
Step 6: dCDP <=> dCTP. ATP + dCDP <=> ADP + dCTP (R02326, EC 2.7.4.6). Catalysed by nucleoside-diphosphate kinase: ndk.
Step 7: New starting compound: UDP <=> dUDP. dUDP + Thioredoxin disulfide + H2O <=> Thioredoxin + UDP (R02018, EC 1.17.4.1). Catalysed by ribonucleoside-diphosphate reductase alpha chain: PIECOFPK_00257, nrdZ; ribonucleoside-diphosphate reductase beta chain: nrdB.
Step 8: dUDP <=> dUTP. ATP + dUDP <=> ADP + dUTP (R02331, EC 2.7.4.6). Catalysed by nucleoside-diphosphate kinase: ndk.

[Reaction sequence 5 (genes listed for only part of it)]
Step 1: Oxaloacetate + Propanoyl-CoA <=> 2-Methylcitrate. 2-Methylcitrate + CoA <=> Propanoyl-CoA + Oxaloacetate + H2O (R00931, EC 2.3.3.5). Catalysed by 2-methylcitrate synthase: prpC (PIECOFPK_01403).
Step 2: 2-Methylcitrate <=> 2-Methyl-trans-aconitate. Reaction R11263.
Step 3: 2-Methyl-trans-aconitate <=> (Z)-But-2-ene-1,2,3-tricarboxylate. Reaction R11264.
Alternative to steps 2-3: 2-Methylcitrate <=> (Z)-But-2-ene-1,2,3-tricarboxylate. 2-Methylcitrate <=> (Z)-But-2-ene-1,2,3-tricarboxylate + H2O (R04424, EC 4.2.1.79). Catalysed by 2-methylcitrate dehydratase: prpD (PIECOFPK_01404).
Step 4: (Z)-But-2-ene-1,2,3-tricarboxylate <=> (2S,3R)-3-Hydroxybutane-1,2,3-tricarboxylate. (2S,3R)-3-Hydroxybutane-1,2,3-tricarboxylate <=> (Z)-But-2-ene-1,2,3-tricarboxylate + H2O (R04425, EC 4.2.1.99). Catalysed by aconitate hydratase A / 2-methylisocitrate dehydratase: acnD (PIECOFPK_02471).
Step 5: (2S,3R)-3-Hydroxybutane-1,2,3-tricarboxylate <=> Succinate. (2S,3R)-3-Hydroxybutane-1,2,3-tricarboxylate <=> Pyruvate + Succinate (R00409, EC 4.1.3.30). Catalysed by methylisocitrate lyase: prpB (PIECOFPK_01402).
Step 6: Succinate <=> Fumarate. Quinone + Succinate <=> Hydroquinone + Fumarate (R02164, EC 1.3.5.1). Catalysed by succinate dehydrogenase flavoprotein subunit: frdA (PIECOFPK_02840); succinate dehydrogenase iron-sulfur subunit: frdB (PIECOFPK_02839).
Step 7: Fumarate <=> (S)-Malate. (S)-Malate <=> Fumarate + H2O (R01082, EC 4.2.1.2). Catalysed by fumarate hydratase, class II: fumC (PIECOFPK_00118).
Step 8: (S)-Malate <=> Oxaloacetate. (S)-Malate + NAD+ <=> Oxaloacetate + NADH + H+ (R00342, EC 1.1.1.37). Catalysed by malate dehydrogenase: mdh (PIECOFPK_01039). Alternatively: (S)-Malate + Quinone <=> Oxaloacetate + Hydroquinone (R00361, EC 1.1.5.4). Catalysed by malate dehydrogenase (quinone): mqo (PIECOFPK_01158).

[Reaction sequence 6]
Step 1: Oxaloacetate + Acetyl-CoA <=> Citrate. Citrate + CoA <=> Acetyl-CoA + H2O + Oxaloacetate (R00351, EC 2.3.3.1, 2.3.3.5). Catalysed by citrate synthase: gltA (PIECOFPK_02234); 2-methylcitrate synthase: prpC.
Step 2: Citrate <=> Isocitrate. Citrate <=> cis-Aconitate + H2O (R01325, EC 4.2.1.3). Catalysed by aconitate hydratase A / 2-methylisocitrate dehydratase: acnD. Then: Isocitrate <=> cis-Aconitate + H2O (R01900, EC 4.2.1.3). Catalysed by aconitate hydratase A / 2-methylisocitrate dehydratase: acnD. Alternatively: Citrate <=> Isocitrate (R01324, EC 4.2.1.3). Catalysed by aconitate hydratase A / 2-methylisocitrate dehydratase: acnD.
Step 3: Isocitrate <=> 2-Oxoglutarate. Isocitrate + NADP+ <=> Oxalosuccinate + NADPH + H+ (R01899, EC 1.1.1.42). Catalysed by isocitrate dehydrogenase: icd (PIECOFPK_02462). Then: Oxalosuccinate <=> 2-Oxoglutarate + CO2 (R00268, EC 1.1.1.42). Catalysed by isocitrate dehydrogenase: icd. Alternatively: Isocitrate + NADP+ <=> 2-Oxoglutarate + CO2 + NADPH + H+ (R00267, EC 1.1.1.42). Catalysed by isocitrate dehydrogenase: icd.

[Reaction sequence 7]
Step 1: 2-Oxoglutarate + Enzyme N6-(lipoyl)lysine => [Dihydrolipoyllysine-residue succinyltransferase] S-succinyldihydrolipoyllysine. 2-Oxoglutarate + Thiamin diphosphate <=> 3-Carboxy-1-hydroxypropyl-ThPP + CO2 (R00621, EC 1.2.4.2). Catalysed by 2-oxoglutarate dehydrogenase E1 component: sucA (PIECOFPK_01292). Then: 3-Carboxy-1-hydroxypropyl-ThPP + Enzyme N6-(lipoyl)lysine <=> [Dihydrolipoyllysine-residue succinyltransferase] S-succinyldihydrolipoyllysine + Thiamin diphosphate (R03316, EC 1.2.4.2). Catalysed by 2-oxoglutarate dehydrogenase E1 component: sucA. Alternatively: 2-Oxoglutarate + Enzyme N6-(lipoyl)lysine <=> [Dihydrolipoyllysine-residue succinyltransferase] S-succinyldihydrolipoyllysine + CO2 (R01700, EC 1.2.4.2). Catalysed by 2-oxoglutarate dehydrogenase E1 component: sucA.
Step 2: [Dihydrolipoyllysine-residue succinyltransferase] S-succinyldihydrolipoyllysine => Succinyl-CoA + Enzyme N6-(dihydrolipoyl)lysine. Succinyl-CoA + Enzyme N6-(dihydrolipoyl)lysine <=> CoA + [Dihydrolipoyllysine-residue succinyltransferase] S-succinyldihydrolipoyllysine (R02570, EC 2.3.1.61). Catalysed by 2-oxoglutarate dehydrogenase E2 component (dihydrolipoamide succinyltransferase): PIECOFPK_01294.
Step 3: Enzyme N6-(dihydrolipoyl)lysine <=> Enzyme N6-(lipoyl)lysine. Enzyme N6-(dihydrolipoyl)lysine + NAD+ <=> Enzyme N6-(lipoyl)lysine + NADH + H+ (R07618, EC 1.8.1.4). Catalysed by dihydrolipoyl dehydrogenase: lpd (PIECOFPK_01564).
Alternative to steps 1-2: 2-Oxoglutarate <=> Succinyl-CoA. 2 Reduced ferredoxin + Succinyl-CoA + CO2 + 2 H+ <=> 2 Oxidized ferredoxin + 2-Oxoglutarate + CoA (R01197, EC 1.2.7.11, 1.2.7.3). Catalysed by 2-oxoglutarate/2-oxoacid ferredoxin oxidoreductase subunit alpha: korA (PIECOFPK_00741); 2-oxoglutarate/2-oxoacid ferredoxin oxidoreductase subunit beta: korB (PIECOFPK_00306).
Step 4: Succinyl-CoA <=> Succinate. ATP + Succinate + CoA <=> ADP + Orthophosphate + Succinyl-CoA (R00405, EC 6.2.1.5). Catalysed by succinyl-CoA synthetase alpha subunit: sucD (PIECOFPK_02217); succinyl-CoA synthetase beta subunit: sucC (PIECOFPK_01406).
Step 5: Succinate <=> Fumarate. Reaction R02164 (frdA, frdB), as in step 6 of reaction sequence 5.
Step 6: Fumarate <=> (S)-Malate. Reaction R01082 (fumC), as in step 7 of reaction sequence 5.
Step 7: (S)-Malate <=> Oxaloacetate. Reaction R00342 (mdh), as in step 8 of reaction sequence 5. Alternatively: Reaction R00361 (mqo), as in step 8 of reaction sequence 5.

[Reaction sequence 8]
Step 1: IMP <=> Xanthosine 5'-phosphate. IMP + NAD+ + H2O <=> Xanthosine 5'-phosphate + NADH + H+ (R01130, EC 1.1.1.205). Catalysed by IMP dehydrogenase: guaB (PIECOFPK_00638).
Step 2: Xanthosine 5'-phosphate <=> GMP. ATP + Xanthosine 5'-phosphate + Ammonia <=> AMP + Diphosphate + GMP (R01230, EC 6.3.5.2). Catalysed by GMP synthase (glutamine-hydrolysing): guaA (PIECOFPK_00645). Alternatively: ATP + Xanthosine 5'-phosphate + L-Glutamine + H2O <=> AMP + Diphosphate + GMP + L-Glutamate (R01231, EC 6.3.5.2). Catalysed by GMP synthase (glutamine-hydrolysing): guaA.
Step 3: GMP <=> GDP. ATP + GMP <=> ADP + GDP (R00332, EC 2.7.4.8). Catalysed by guanylate kinase: gmk (PIECOFPK_00484).
Step 4: GDP <=> GTP. ATP + GDP <=> ADP + GTP (R00330, EC 2.7.4.6). Catalysed by nucleoside-diphosphate kinase: ndk.

[Reaction sequence 9]
Step 1: UMP <=> UDP. ATP + UMP <=> ADP + UDP (R00158, EC 2.7.4.22). Catalysed by uridylate kinase: pyrH_1 (PIECOFPK_00956).
Step 2: UDP <=> UTP. ATP + UDP <=> ADP + UTP (R00156, EC 2.7.4.6). Catalysed by nucleoside-diphosphate kinase: ndk.
Step 3: UTP <=> CTP. ATP + UTP + Ammonia <=> ADP + Orthophosphate + CTP (R00571, EC 6.3.4.2). Catalysed by CTP synthase: pyrG (PIECOFPK_01342). Alternatively: ATP + UTP + L-Glutamine + H2O <=> ADP + Orthophosphate + CTP + L-Glutamate (R00573, EC 6.3.4.2). Catalysed by CTP synthase: pyrG.
Step 4: CTP <=> CDP. ATP + CDP <=> ADP + CTP (R00570, EC 2.7.4.6). Catalysed by nucleoside-diphosphate kinase: ndk.

[Reaction sequence 10]
Step 1: Pyruvate <=> (R)-2-Methylmalate. Acetyl-CoA + Pyruvate + H2O <=> (R)-2-Methylmalate + CoA (R07399, EC 2.3.3.21). Catalysed by (R)-citramalate synthase: leuA_2 (PIECOFPK_02466).
Step 2: (R)-2-Methylmalate <=> 2-Methylmaleate. (R)-2-Methylmalate <=> 2-Methylmaleate + H2O (R03896, EC 4.2.1.35). Catalysed by 3-isopropylmalate/(R)-2-methylmalate dehydratase large subunit: leuC (PIECOFPK_02464); 3-isopropylmalate/(R)-2-methylmalate dehydratase small subunit: leuD1 (PIECOFPK_02465).
Step 3: 2-Methylmaleate <=> D-erythro-3-Methylmalate. 2-Methylmaleate + H2O <=> D-erythro-3-Methylmalate (R03898, EC 4.2.1.35). Catalysed by 3-isopropylmalate/(R)-2-methylmalate dehydratase large subunit: leuC; 3-isopropylmalate/(R)-2-methylmalate dehydratase small subunit: leuD1.
Step 4: D-erythro-3-Methylmalate <=> 2-Oxobutanoate. 2-Oxobutanoate + CO2 + NADH + H+ <=> D-erythro-3-Methylmalate + NAD+ (R00994, EC 1.1.1.85). Catalysed by 3-isopropylmalate dehydrogenase: leuB (PIECOFPK_02468).

[Reaction sequence 11]
Step 1: Glycine + Lipoylprotein <=> [Protein]-S8-aminomethyldihydrolipoyllysine + CO2 (R03425, EC 1.4.4.2). Catalysed by glycine cleavage system P protein (glycine dehydrogenase): gcvP (PIECOFPK_01759).
Step 2: [Protein]-S8-aminomethyldihydrolipoyllysine + Tetrahydrofolate <=> Dihydrolipoylprotein + 5,10-Methylenetetrahydrofolate + Ammonia (R04125, EC 2.1.2.10). Catalysed by glycine cleavage system T protein (aminomethyltransferase): gcvT (PIECOFPK_00500).
Step 3: Dihydrolipoylprotein <=> Lipoylprotein. Dihydrolipoylprotein + NAD+ <=> Lipoylprotein + NADH + H+ (R03815, EC 1.8.1.4). Catalysed by dihydrolipoyl dehydrogenase: lpd.
Step 4: From the substrate of step 2: Glycine + Tetrahydrofolate <=> Ammonia + 5,10-Methylenetetrahydrofolate. Glycine + Tetrahydrofolate + NAD+ <=> 5,10-Methylenetetrahydrofolate + Ammonia + CO2 + NADH + H+ (R01221, EC 1.4.1.27). Catalysed by glycine cleavage system P protein (glycine dehydrogenase): gcvP; dihydrolipoyl dehydrogenase: lpd; glycine cleavage system T protein (aminomethyltransferase): gcvT; glycine cleavage system H protein: gcvH (PIECOFPK_01073).

[Reaction sequence 12]
Step 1: 3-Methyl-2-oxobutanoic acid + Acetyl-CoA <=> alpha-Isopropylmalate. alpha-Isopropylmalate + CoA <=> Acetyl-CoA + 3-Methyl-2-oxobutanoic acid + H2O (R01213, EC 2.3.3.13). Catalysed by 2-isopropylmalate synthase: leuA_1 (PIECOFPK_01224).
Step 2: alpha-Isopropylmalate => (2R,3S)-3-Isopropylmalate. alpha-Isopropylmalate <=> 2-Isopropylmaleate + H2O (R03968, EC 4.2.1.33). Catalysed by 3-isopropylmalate/(R)-2-methylmalate dehydratase large subunit: leuC; 3-isopropylmalate/(R)-2-methylmalate dehydratase small subunit: leuD1. Then: (2R,3S)-3-Isopropylmalate <=> 2-Isopropylmaleate + H2O (R04001, EC 4.2.1.33). Catalysed by 3-isopropylmalate/(R)-2-methylmalate dehydratase large subunit: leuC; 3-isopropylmalate/(R)-2-methylmalate dehydratase small subunit: leuD1.
Step 3: (2R,3S)-3-Isopropylmalate <=> 4-Methyl-2-oxopentanoate. (2R,3S)-3-Isopropylmalate + NAD+ <=> (2S)-2-Isopropyl-3-oxosuccinate + NADH + H+ (R04426, EC 1.1.1.85). Catalysed by 3-isopropylmalate dehydrogenase: leuB. Then: 4-Methyl-2-oxopentanoate + CO2 <=> (2S)-2-Isopropyl-3-oxosuccinate (R01652). Non-enzymatic.

[Reaction sequence 13]
Step 1: UDP-N-acetyl-alpha-D-glucosamine <=> UDP-2-acetamido-2,6-dideoxy-beta-L-arabino-hexos-4-ulose. UDP-N-acetyl-alpha-D-glucosamine <=> UDP-2-acetamido-2,6-dideoxy-beta-L-arabino-hexos-4-ulose + H2O (R09697, EC 4.2.1.115). Catalysed by UDP-N-acetylglucosamine 4,6-dehydratase: capD (PIECOFPK_01659).
Step 2: UDP-2-acetamido-2,6-dideoxy-beta-L-arabino-hexos-4-ulose <=> UDP-2-acetamido-2,6-dideoxy-beta-L-lyxo-4-hexulose (R12553, EC 1.1.1.367). Catalysed by UDP-2-acetamido-2,6-beta-L-arabino-hexul-4-ose reductase: wbjC (PIECOFPK_01661).
Step 3: UDP-2-acetamido-2,6-dideoxy-beta-L-lyxo-4-hexulose <=> UDP-2-acetamido-2,6-dideoxy-beta-L-talose. UDP-2-acetamido-2,6-dideoxy-beta-L-lyxo-4-hexulose + NADPH + H+ <=> UDP-2-acetamido-2,6-dideoxy-beta-L-talose + NADP+ (R12552, EC 1.1.1.367). Catalysed by UDP-2-acetamido-2,6-beta-L-arabino-hexul-4-ose reductase: wbjC.
Step 4: UDP-2-acetamido-2,6-dideoxy-beta-L-talose <=> UDP-N-acetyl-beta-L-fucosamine (R10676, EC 5.1.3.28). Catalysed by UDP-N-acetyl-L-fucosamine synthase: wbpI (PIECOFPK_01662).

[Reaction sequence 14]
Step 1: UDP-N-acetyl-alpha-D-glucosamine <=> UDP-N-acetyl-2-amino-2-deoxy-D-glucuronate. UDP-N-acetyl-alpha-D-glucosamine + 2 NAD+ + H2O <=> UDP-N-acetyl-2-amino-2-deoxy-D-glucuronate + 2 NADH + 2 H+ (R00421, EC 1.1.1.136). Catalysed by UDP-N-acetyl-D-glucosamine/UDP-N-acetyl-D-galactosamine dehydrogenase: wbpA (PIECOFPK_01663).
Step 2: UDP-N-acetyl-2-amino-2-deoxy-D-glucuronate <=> UDP-N-acetyl-D-galactosaminuronic acid (R08706, EC 5.1.3.45). Catalysed by UDP-N-acetylglucosamine/UDP-N-acetyl-alpha-D-glucosaminouronate 4-epimerase: wbgU (PIECOFPK_01664).
Step 3: From the substrate of step 1: UDP-N-acetyl-alpha-D-glucosamine <=> UDP-N-acetyl-D-galactosamine (R00418, EC 5.1.3.7). Catalysed by UDP-N-acetylglucosamine/UDP-N-acetyl-alpha-D-glucosaminouronate 4-epimerase: wbgU.
Step 4: UDP-N-acetyl-D-galactosamine <=> UDP-N-acetyl-D-galactosaminuronic acid. UDP-N-acetyl-D-galactosamine + 2 NAD+ + H2O <=> UDP-N-acetyl-D-galactosaminuronic acid + 2 NADH + 2 H+ (R06894, EC 1.1.1.-). Catalysed by UDP-N-acetyl-D-glucosamine/UDP-N-acetyl-D-galactosamine dehydrogenase: wbpA.

[Reaction sequence 15]
Step 1: L-Glutamate <=> L-Glutamyl 5-phosphate. ATP + L-Glutamate <=> ADP + L-Glutamyl 5-phosphate (R00239, EC 2.7.2.11). Catalysed by glutamate 5-kinase: proB (PIECOFPK_01755).
Step 2: L-Glutamyl 5-phosphate <=> L-Glutamate 5-semialdehyde. L-Glutamate 5-semialdehyde + Orthophosphate + NADP+ <=> L-Glutamyl 5-phosphate + NADPH + H+ (R03313, EC 1.2.1.41). Catalysed by glutamate-5-semialdehyde dehydrogenase: proA (PIECOFPK_01754).
Step 3: L-Glutamate 5-semialdehyde <=> (S)-1-Pyrroline-5-carboxylate. L-Glutamate 5-semialdehyde <=> (S)-1-Pyrroline-5-carboxylate + H2O (R03314). Non-enzymatic.
Step 4: (S)-1-Pyrroline-5-carboxylate <=> L-Proline. L-Proline + NADP+ <=> (S)-1-Pyrroline-5-carboxylate + NADPH + H+ (R01251, EC 1.5.1.2). Catalysed by pyrroline-5-carboxylate reductase: proC_1 (PIECOFPK_01343).

[Reaction sequence 16 (genes listed for only part of it)]
Step 1: D-Glucose 1-phosphate <=> UDP-glucose. Reaction R00289.
Step 2: UDP-glucose <=> Amylose. Reaction R00292.
Step 3: From the substrate of step 1: D-Glucose 1-phosphate <=> ADP-glucose. ATP + D-Glucose 1-phosphate <=> Diphosphate + ADP-glucose (R00948, EC 2.7.7.27). Catalysed by glucose-1-phosphate adenylyltransferase: glgC (PIECOFPK_01673).
Step 4: ADP-glucose <=> Amylose. ADP-glucose + Amylose <=> ADP + Amylose (R02421, EC 2.4.1.21). Catalysed by starch synthase: glgA_1 (PIECOFPK_01672), glgA_2 (PIECOFPK_01978).
Step 5: Amylose <=> Starch (R02110, EC 2.4.1.18). Catalysed by 1,4-alpha-glucan branching enzyme: glgB_3 (PIECOFPK_02197).

[Reaction sequence 17]
Step 1: L-Serine <=> O-Acetyl-L-serine. L-Serine + Acetyl-CoA <=> O-Acetyl-L-serine + CoA (R00586, EC 2.3.1.30). Catalysed by serine O-acetyltransferase: lpxD_1 (PIECOFPK_00299).
Step 2: O-Acetyl-L-serine + Hydrogen sulfide <=> L-Cysteine. O-Acetyl-L-serine + Hydrogen sulfide <=> L-Cysteine + Acetate (R00897, EC 2.5.1.47). Catalysed by cysteine synthase: cysK (PIECOFPK_00300).

[Reaction sequence 18 (genes listed for only part of it)]
Step 1: Octanoyl-[acp] <=> [Lipoyl-carrier protein E2]-N6-octanoyl-L-lysine. Reaction R12427.

This pathway is Metabolic pathways - Mycovorax composti.
KEGG pathway cbam01100
Class: Pathway map
